AGORA2 Bacillus cereus IS075: Reactions with no subsystem
Organism: Bacillus cereus IS075
30 reactions and 74 genes.

1. ATP synthase (four protons for one ATP) (ATPS4), EC 3.6.3.14
   ADP [cytosol] + 4 H+ [extracellular space] + phosphate [cytosol] => ATP [cytosol] + H2O [cytosol] + 3 H+ [cytosol]
   Genes: unknown gene and (WP_000847211.1 or IAU_RS17860) and unknown gene and IAU_RS17855 and IAU_RS17845 and (IAU_RS00215 or IAU_RS11215 or IAU_RS16225 or IAU_RS17820) and IAU_RS17850 and IAU_RS17840 and unknown gene

2. cytochrome oxidase bd (ubiquinol-8: 2 protons) (CYTBD), EC 1.10.3.14
   2 H+ [cytosol] + 0.5 O2 [cytosol] + Ubiquinol-8 [cytosol] => H2O [cytosol] + 2 H+ [extracellular space] + Ubiquinone-8 [cytosol]
   Genes: 718220.3.3431.peg or 718220.3.3432.peg or 718220.3.3871_17.peg or 718220.3.3872_19.peg or 718220.3.4337_19.peg or 718220.3.4338_17.peg

3. menaquinol oxidase (7:2 protons) (CYTB_B3), EC 1.10.3.12
   4 H+ [cytosol] + Menaquinol 7 [cytosol] + 0.5 O2 [cytosol] => H2O [cytosol] + 4 H+ [extracellular space] + Menaquinone 7 [cytosol]
   Genes: IAU_RS26485 and IAU_RS26495 and IAU_RS26490 and IAU_RS26480

4. Cytochrome-c reductase (menaquinol 7: 3 protons) (CYOR3), EC 1.10.2.2
   2 Ferricytochrome c [cytosol] + H+ [cytosol] + Menaquinol 7 [cytosol] <=> 2 Ferrocytochrome C [cytosol] + 3 H+ [extracellular space] + Menaquinone 7 [cytosol]
   Genes: IAU_RS08490 and IAU_RS08495 and IAU_RS08485

5. cytochrome-c oxidase (2 protons) (CYO1b), EC 1.9.3.1
   2 Ferrocytochrome C + 2 H+ + 0.5 O2 => 2 Ferricytochrome c + H2O  (cytosol)
   Genes: IAU_RS27200 or IAU_RS27185 or IAU_RS27195 or IAU_RS27190

6. cytochrome-c oxidase (H+/e- = 2) (CYOO3), EC 1.9.3.1
   2 Ferrocytochrome C [cytosol] + 6 H+ [cytosol] + 0.5 O2 [cytosol] => 2 Ferricytochrome c [cytosol] + H2O [cytosol] + 4 H+ [extracellular space]
   Genes: IAU_RS27185 and IAU_RS27200 and IAU_RS27195 and IAU_RS27190

7. FMNH2-dependent monooxygenase (FDMO), EC 1.14.14.5
   Reduced FMN + Isethionic acid + O2 => FMN + glycolaldehyde + H2O + H+ + Sulfite  (cytosol)
   Genes: WP_000422270.1 or IAU_RS02275

8. FMNH2-dependent monooxygenase (methanesulfonate) (FDMO2), EC 1.14.14.34, 1.14.14.5, 1.14.14.
   Reduced FMN + methanesulfonate + O2 => formaldehyde + FMN + H2O + H+ + Sulfite  (cytosol)
   Genes: IAU_RS02275 or WP_000422270.1

9. FMNH2-dependent monooxygenase (ethanesulfonate) (FDMO3)
   ethanesulfonate + Reduced FMN + O2 => Acetaldehyde + FMN + H2O + H+ + Sulfite  (cytosol)
   Genes: IAU_RS02275 or WP_000422270.1

10. FMNH2-dependent monooxygenase (butanesulfonate) (FDMO4), EC 1.14.14.5
   butanesulfonate + Reduced FMN + O2 => Butanal + FMN + H2O + H+ + Sulfite  (cytosol)
   Genes: IAU_RS02275 or WP_000422270.1

11. FMN-dependent monooxygenase (hexanesulfonate) (FDMO5)
   Reduced FMN + hexanesulfonate + O2 => FMN + H2O + H+ + hexanal + Sulfite  (cytosol)
   Genes: WP_000422270.1 or IAU_RS02275

12. FMNH2-dependent monooxygenase (sulfoacetate) (FDMO6)
   Reduced FMN + O2 + sulfoacetate => FMN + glyoxylate + H2O + H+ + Sulfite  (cytosol)
   Genes: WP_000422270.1 or IAU_RS02275

13. Fe2 NAD oxidoreductase (FE2DH)
   2 Fe2+ + H+ + NAD+ <=> 2 Fe3+ + NADH  (cytosol)
   Genes: IAU_RS19170 or IAU_RS06400

14. bio1
   0.0079397 10-Formyltetrahydrofolate + 0.0079397 2-Demethylmenaquinone 8 + 0.0079397 5-Methyltetrahydrofolate + 0.0079397 acyl carrier protein + 0.0018061 Peptidoglycan polymer (n subunits) + 0.0079397 Adenosylcobalamin + 0.0018061 Anteisoheptadecanoyllipoteichoic acid (n=24), linked, unsubstituted + 0.0018061 Anteisoheptadecanoyllipoteichoic acid (n=24), linked, N-acetyl-D-glucosamine + 0.0018061 Anteisoheptadecanoyllipoteichoic acid (n=24), linked, D-alanine substituted + 0.0018061 Anteisoheptadecanoyllipoteichoic acid (n=24), linked, glucose substituted + 0.26756 L-alanine + 0.0079397 S-Adenosyl-L-methionine + 0.1934 L-arginine + 0.14833 L-asparagine + 0.14833 L-aspartate + 41.2914 ATP + 0.0079397 calcium(2+) + 0.0079397 Chloride + 0.0085871 cardiolipin (tetraoctadecanoyl, n-C18:0) + 0.0085871 cardiolipin (14-methyl-hexadecanoyl, anteiso-C17) + 0.0085871 cardiolipin (15-methyl-hexadecanoyl, iso-C17) + 0.0079397 CoA + 0.0079397 Co2+ + 0.026124 CTP + 0.0079397 Cu2+ + 0.056954 L-cysteine + 0.01739 dATP + 0.0094877 dCTP + 0.0094877 dGTP + DNA replication + 0.01739 dTTP + 0.0079397 FAD + 0.0079397 Fe2+ + 0.0079397 Fe3+ + 0.261 L-glutamine + 0.261 L-glutamate + 0.40933 Glycine + 0.0018061 glycerol teichoic acid (n=45), linked, unsubstituted + 0.0018061 glycerol teichoic acid (n=45), linked, D-ala substituted + 0.0018061 glycerol teichoic acid (n=45), linked, glucose substituted + 0.0079397 Reduced glutathione + 0.042403 GTP + 41.257 H+ + 0.081948 L-histidine + 0.0018061 Isoheptadecanoyllipoteichoic acid (n=24), linked, unsubstituted + 0.0018061 Isoheptadecanoyllipoteichoic acid (n=24), linked, N-acetyl-D-glucosamine + 0.0018061 Isoheptadecanoyllipoteichoic acid (n=24), linked, D-alanine substituted + 0.0018061 Isoheptadecanoyllipoteichoic acid (n=24), linked, glucose substituted + 0.27043 L-isoleucine + 0.0079397 potassium + 0.34746 L-leucine + 0.3237 L-lysine + 0.1135 L-methionine + 0.0079397 magnesium + 0.0079397 Mn2+ + 0.0079397 Menaquinone 8 + 0.0079397 NAD+ + 0.0079397 NADP+ + 0.0085871 phosphatidylethanolamine (dioctadecanoyl, n-C18:0) + 0.0085871 Phosphatidylethanolamine (14-methyl-hexadecanoyl, anteiso-C17) + 0.0085871 Phosphatidylethanolamine (15-methyl-hexadecanoyl, iso-C17) + 0.0085871 Phosphatidylglycerol (dioctadecanoyl, n-C18:0) + 0.0085871 Phosphatidylglycerol (14-methyl-hexadecanoyl, anteiso-C17) + 0.0085871 Phosphatidylglycerol (15-methyl-hexadecanoyl, iso-C17) + 0.17619 L-phenylalanine + 0.0079397 Protoheme + 0.16103 L-proline + Protein biosynthesis + 0.0079397 Putrescine + 0.0079397 Pyridoxal 5-phosphate + 0.0079397 Ubiquinone-8 + 0.0079397 Riboflavin + RNA transcription + 0.21675 L-serine + 0.0079397 Siroheme + 0.0079397 sulfate + 0.0079397 Spermidine + 0.0018061 Stearoyllipoteichoic acid (n=24), linked, unsubstituted + 0.0018061 Stearoyllipoteichoic acid (n=24), linked, N-acetyl-D-glucosamine + 0.0018061 Stearoyllipoteichoic acid (n=24), linked, D-alanine substituted + 0.0018061 Stearoyllipoteichoic acid (n=24), linked, glucose substituted + 0.0018061 minor teichoic acid (acetylgalactosamine glucose phosphate, n=30) + 0.0079397 5,6,7,8-Tetrahydrofolate + 0.0079397 Thiamine diphosphate + 0.18684 L-threonine + 0.054496 L-tryptophan + 0.11104 L-tyrosine + 0.0018061 Undecaprenyl diphosphate + 0.001806 UDP-D-glucuronate + 0.028225 UTP + 0.30772 L-valine + 0.0079397 Zinc => 0.0072242 Peptidoglycan polymer (n-1 subunits) + 41.257 ADP + 0.0079397 apoprotein + Produced biomass + 0.0079397 Cobinamide + 0.0079397 5,6-Dimethylbenzimidazole + 45.354 H2O + 41.2491 phosphate + 0.1849 Diphosphate  (cytosol)

15. flavin reductase (NAD) (FLVRx), EC 1.5.1.36, 1.5.1.41
   H+ + NADH + Riboflavin => NAD+ + Reduced riboflavin  (cytosol)
   Genes: IAU_RS13310

16. frdo (FRDO), EC 1.18.1.2
   Reduced ferredoxin + NADP+ => Oxidized ferredoxin + H+ + NADPH  (cytosol)
   Genes: WP_001078293.1 or WP_000829779.1

17. hydrogenase (ubiquinone-8: 2 protons) (HYD1), EC 1.12.99.6
   Hydrogen [cytosol] + 2 H+ [cytosol] + Ubiquinone-8 [cytosol] => 2 H+ [extracellular space] + Ubiquinol-8 [cytosol]
   Genes: unknown genes and (WP_001286199.1 or IAU_RS18265 or WP_000381967.1 or IAU_RS16365 or WP_000448883.1 or IAU_RS06815) and unknown genes

18. NADH dehydrogenase (ubiquinone-8 ) (NADH5), EC 1.6.5.3
   H+ + NADH + Ubiquinone-8 => NAD+ + Ubiquinol-8  (cytosol)
   Genes: (WP_001110200.1 or IAU_RS09835 or IAU_RS19080 or WP_000682073.1 or WP_000950442.1 or WP_000856604.1 or WP_000215908.1 or IAU_RS19840 or WP_000215902.1 or IAU_RS19770) or IAU_RS01175

19. NADH dehydrogenase (ubiquinone-8 & 3.5 protons) (NADH6), EC 1.6.5.3
   4.5 H+ [cytosol] + NADH [cytosol] + Ubiquinone-8 [cytosol] => 3.5 H+ [extracellular space] + NAD+ [cytosol] + Ubiquinol-8 [cytosol]
   Genes: WP_001175521.1 or (unknown gene and IAU_RS17895 and IAU_RS17905 and IAU_RS17880 and IAU_RS17900 and IAU_RS17930 and IAU_RS17925 and IAU_RS17915 and IAU_RS17890 and IAU_RS17920 and unknown gene and IAU_RS17885 and unknown gene and IAU_RS17910)

20. NADH dehydrogenase (demethylmenaquinone-8 & 2.8 protons) (NADH8), EC 1.6.5.3
   2-Demethylmenaquinone 8 [cytosol] + 3.8 H+ [cytosol] + NADH [cytosol] => 2-Demethylmenaquinol 8 [cytosol] + 2.8 H+ [extracellular space] + NAD+ [cytosol]
   Genes: WP_001175521.1

21. NADH dehydrogenase (demethylmenaquinone-8 & 0 protons) (NADH9), EC 1.6.5.3
   2-Demethylmenaquinone 8 + H+ + NADH => 2-Demethylmenaquinol 8 + NAD+  (cytosol)
   Genes: (WP_000215908.1 or WP_000856604.1 or IAU_RS19840 or WP_000215902.1 or IAU_RS19770 or WP_000682073.1 or WP_000950442.1 or WP_001110200.1 or IAU_RS09835 or IAU_RS19080) or IAU_RS01175

22. Nitrate reductase (Ubiquinol-8) (NO3R1), EC 1.7.99.4
   2 H+ [cytosol] + Nitrate [cytosol] + Ubiquinol-8 [cytosol] => H2O [cytosol] + 2 H+ [extracellular space] + Nitrite [cytosol] + Ubiquinone-8 [cytosol]
   Genes: 718220.3.48_1.peg or 718220.3.49_2.peg or 718220.3.50_4.peg or 718220.3.51_3.peg

23. nitrite Reductase (NADH) (NTRIR2x), EC 1.7.1.15
   5 H+ + 3 NADH + Nitrite => 2 H2O + 3 NAD+ + Ammonium  (cytosol)
   Genes: 718220.3.65_52.peg or 718220.3.66_49.peg

24. Nitrite reductase (NADP) (NTRIR2y), EC 1.7.1.4
   5 H+ + 3 NADPH + Nitrite => 2 H2O + 3 NADP+ + Ammonium  (cytosol)
   Genes: 718220.3.65_52.peg or 718220.3.66_49.peg

25. sn-glycerol 3-phosphate:quinone oxidoreductase (SNG3PQOR)
   Glycerol 3-phosphate + Chinone <=> Dihydroxyacetone phosphate + Hydroquinone  (cytosol)
   Genes: WP_000672842.1

26. Cytochrome oxidase, proton pump (Menaquinol) (CYOmq), EC 1.10.3.12
   4 H+ [cytosol] + Menaquinol 8 [cytosol] + 0.5 O2 [cytosol] => H2O [cytosol] + 4 H+ [extracellular space] + Menaquinone 8 [cytosol]
   Genes: 718220.3.5425_8.peg or 718220.3.5426_7.peg or 718220.3.5427_6.peg or 718220.3.5428_5.peg

27. NADH dehydrogenase (menaquinone-8 & 0 protons) (NADH10), EC 1.6.5.3
   H+ + Menaquinone 8 + NADH => Menaquinol 8 + NAD+  (cytosol)
   Genes: (WP_000682073.1 or WP_000950442.1 or WP_001110200.1 or IAU_RS19080 or IAU_RS09835 or WP_000856604.1 or WP_000215908.1 or IAU_RS19840 or WP_000215902.1 or IAU_RS19770) or IAU_RS01175

28. cytochrome oxidase bd (menaquinol-8: 2 protons) (CYTBD2), EC 1.10.3.12
   2 H+ [cytosol] + Menaquinol 8 [cytosol] + 0.5 O2 [cytosol] => H2O [cytosol] + 2 H+ [extracellular space] + Menaquinone 8 [cytosol]
   Genes: 718220.3.3431.peg or 718220.3.3432.peg or 718220.3.3871_17.peg or 718220.3.3872_19.peg or 718220.3.4337_19.peg or 718220.3.4338_17.peg

29. NADH dehydrogenase (menaquinone-8 & 2 protons) (NADH7), EC 1.6.5.3
   3 H+ [cytosol] + Menaquinone 8 [cytosol] + NADH [cytosol] => 2 H+ [extracellular space] + Menaquinol 8 [cytosol] + NAD+ [cytosol]
   Genes: WP_001175521.1

30. Nitrate reductase (Menaquinol-8) (NO3R2), EC 1.7.99.4
   2 H+ [cytosol] + Menaquinol 8 [cytosol] + Nitrate [cytosol] => H2O [cytosol] + 2 H+ [extracellular space] + Menaquinone 8 [cytosol] + Nitrite [cytosol]
   Genes: 718220.3.48_1.peg or 718220.3.49_2.peg or 718220.3.50_4.peg or 718220.3.51_3.peg